One subsystem of KBase model GCF_000023285.1, a genome-scale metabolic model of Capnocytophaga ochracea DSM 7271: 22 reactions and 10 genes.
The model file names no subsystems; reactions are grouped by the subsystem or pathway that their identifiers have in BiGG, VMH, KEGG or MetaCyc, so a group may be only a fragment of its pathway.

1. Uroporphyrinogen I carboxy-lyase, EC 4.1.1.37
   4 H+ + UroporphyrinogenI <-> 4 CO2 + CoproporphyrinogenI  (cytosol)
   Genes: hemE

2. 5-aminolevulinate hydro-lyase (adding 5-aminolevulinate and cyclizing; porphobilinogen-forming), EC 4.2.1.24
   2 5-Aminolevulinate -> 2 H2O + H+ + Porphobilinogen  (cytosol)
   Genes: hemB

3. porphobilinogen:(4-[2-carboxyethyl]-3-[carboxymethyl]pyrrol-2-yl)methyltransferase (hydrolysing), EC 2.5.1.61, 4.3.1.8
   H2O + 4 Porphobilinogen -> 4 NH3 + Hydroxymethylbilane  (cytosol)
   Genes: hemC

4. Hydroxymethylbilane hydro-lyase(cyclizing), EC 4.2.1.75
   Hydroxymethylbilane -> H2O + UroporphyrinogenIII  (cytosol)

5. Uroporphyrinogen-III carboxy-lyase, EC 4.1.1.37
   4 H+ + UroporphyrinogenIII <-> 4 CO2 + CoproporphyrinogenIII  (cytosol)
   Genes: hemE

6. coproporphyrinogen-III:S-adenosyl-L-methionine oxidoreductase(decarboxylating), EC 1.3.98.3, 1.3.99.22
   2 S-Adenosyl-L-methionine + CoproporphyrinogenIII <-> 2 CO2 + 2 L-Methionine + ProtoporphyrinogenIX + 2 5'-Deoxyadenosine  (cytosol)
   Genes: hemN

7. Coproporphyrinogen:oxygen oxidoreductase(decarboxylating), EC 1.3.3.3
   O2 + 2 H+ + CoproporphyrinogenIII <-> 2 H2O + 2 CO2 + ProtoporphyrinogenIX  (cytosol)
   Genes: hemW

8. Protoporphyrinogen-IX:oxygen oxidoreductase, EC 1.3.3.4
   3 O2 + 2 ProtoporphyrinogenIX -> 6 H2O + 2 Protoporphyrin  (cytosol)

9. protoheme ferro-lyase (protoporphyrin-forming), EC 4.99.1.1
   Protoporphyrin + Fe2+ <-> Heme + 2 H+  (cytosol)
   Genes: hemH

10. S-Adenosyl-L-methionine:uroporphyrin-III C-methyltransferase, EC 2.1.1.107
   2 S-Adenosyl-L-methionine + UroporphyrinogenIII -> 2 S-Adenosyl-homocysteine + H+ + Precorrin 2  (cytosol)

11. S-Adenosyl-L-methionine:uroporphyrin-III C-methyltransferase, EC 1.3.1.76
   NAD + Precorrin 2 -> NADH + 2 H+ + Sirohydrochlorin  (cytosol)

12. S-Adenosyl-L-methionine:uroporphyrin-III C-methyltransferase, EC 4.99.1.4
   Sirohydrochlorin + Fe2+ -> 2 H+ + Siroheme  (cytosol)

13. (S)-4-Amino-5-oxopentanoate 4,5-aminomutase, EC 5.4.3.8
   5-Aminolevulinate <-> L-Glutamate1-semialdehyde  (cytosol)
   Genes: hemL

14. L-glutamate-semialdehyde: NADP+ oxidoreductase(L-glutamyl-tRNA(Glu)-forming), EC 1.2.1.70
   NADPH + H+ + L-Glutamyl-tRNA-Glu <-> NADP + L-Glutamate1-semialdehyde + tRNA-Glu  (cytosol)
   Genes: hemA

15. L-Glutamate:tRNA(Glu) ligase (AMP-forming), EC 6.1.1.17, 6.1.1.24
   ATP + L-Glutamate + tRNA-Glu -> PPi + AMP + H+ + L-Glutamyl-tRNA-Glu  (cytosol)
   Genes: gltX

16. Fe(II):oxygen oxidoreductase, EC 1.16.3.1
   O2 + 4 H+ + 4 Fe2+ <-> 2 H2O + 4 fe3  (cytosol)
   Genes: COCH_RS01650

17. Nicotinate-nucleotide:dimethylbenzimidazole phospho-D-ribosyltransferase, EC 2.4.2.21
   Nicotinate ribonucleotide + Dimethylbenzimidazole -> H+ + Niacin + alpha-Ribazole 5'-phosphate  (cytosol)

18. alpha-ribazole 5-phosphate phosphatase, EC 3.1.3.73
   H2O + alpha-Ribazole 5'-phosphate -> Phosphate + alpha-Ribazole  (cytosol)

19. Adenosylcobalamin 5'-phosphate synthase, EC 2.7.8.26
   alpha-Ribazole + Adenosylcobinamide-GDP -> H+ + GMP + Calomide  (cytosol)

20. ATP:cobinamide Cobeta-adenosyltransferase, EC 2.5.1.17
   ATP + H+ + Cobinamide -> Triphosphate + Adenosyl cobinamide  (cytosol)

21. rxn04413, EC 2.7.1.156
   GTP + Adenosyl cobinamide -> GDP + H+ + Adenosyl cobinamide phosphate  (cytosol)

22. Adenosyl cobinamide phosphate guanyltransferase, EC 2.7.7.62
   GTP + Adenosyl cobinamide phosphate -> PPi + H+ + Adenosylcobinamide-GDP  (cytosol)

Genes: hemE, hemC, gltX, hemB, hemL, hemN, hemW, COCH_RS01650, hemA, hemH

Subsystem: Porphyrin and chlorophyll metabolism